One subsystem of Kluyvera_ascorbata_ATCC_33433 (opencobra/cobratoolbox), a genome-scale metabolic model of Kluyvera ascorbata ATCC 33433: 4 reactions and 8 genes.

1. Aminobutyraldehyde Dehydrogenase, EC 1.2.1.-, 1.2.1.19, 1.2.1.3
   4-Aminobutanal + H2O + NAD+ → 4-Aminobutanoate + 2 H+ + NADH  (cytosol)
   Genes: (g.241367.CDS.355 or g.241367.CDS.1844) or (g.241367.CDS.3433 or g.241367.CDS.3622) or (g.241367.CDS.1883 or g.241367.CDS.658) or g.241367.CDS.1215

2. 4-Aminobutyraldehyde:nad[c]+ oxidoreductase
   4-Aminobutanal + H2O + NADP+ ⇌ 4-Aminobutanoate + 2 H+ + NADPH  (cytosol)
   Genes: g.241367.CDS.1844 or g.241367.CDS.355

3. Aspartate 1-Decarboxylase, EC 4.1.1.11, 4.1.1.15
   L-aspartate(1-) + H+ → beta-alanine + CO2  (cytosol)
   Genes: g.241367.CDS.114

4. Beta-Aminopropion Aldehyde:NAD+ Oxidoreductase
   beta-Aminopropion aldehyde + H2O + NAD+ → beta-alanine + 2 H+ + NADH  (cytosol)
   Genes: (g.241367.CDS.1844 or g.241367.CDS.355) or g.241367.CDS.1215

Genes: g.241367.CDS.355, g.241367.CDS.1844, g.241367.CDS.3433, g.241367.CDS.3622, g.241367.CDS.1883, g.241367.CDS.658, g.241367.CDS.1215, g.241367.CDS.114

Subsystem: beta-Alanine metabolism